Lactobacillus plantarum strain SF2A35B (Tjmoutinho/Lactobacillus): Glyoxylate and dicarboxylate metabolism
Organism: Lactiplantibacillus plantarum
7 reactions and 7 genes.
The model file names no subsystems; reactions are grouped by the subsystem or pathway that their identifiers have in BiGG, VMH, KEGG or MetaCyc, so a group may be only a fragment of its pathway.

- NAD + Glycerate <-> NADH + H+ + Tartronate semialdehyde in the cytosol. (R)-Glycerate:NAD+ oxidoreductase (EC 1.1.1.60), encoded by 1590_._174_._peg_._2731 or 1590_._174_._peg_._2731.
- NADP + Glycerate <-> NADPH + H+ + Tartronate semialdehyde in the cytosol. (R)-Glycerate:NADP+ oxidoreductase (EC 1.1.1.60), encoded by 1590_._174_._peg_._2731 or 1590_._174_._peg_._2731.
- Tartrate -> H2O + Oxaloacetate in the cytosol. (R,R)-tartrate hydro-lyase (oxaloacetate-forming) (EC 4.2.1.32), encoded by 1590_._174_._peg_._2830 or 1590_._174_._peg_._2829.
- NADP + Glycolate <-> NADPH + Glyoxalate + H+ in the cytosol. Glycolate:NADP+ oxidoreductase (EC 1.1.1.26, 1.1.1.79), encoded by 1590_._174_._peg_._1359 and 1590_._174_._peg_._1359.
- NAD + Glycolate <-> NADH + Glyoxalate + H+ in the cytosol. Glycolate:NAD+ oxidoreductase (EC 1.1.1.26, 1.1.1.29, 1.1.99.14), encoded by (1590_._174_._peg_._1359 and 1590_._174_._peg_._1359) or 1590_._174_._peg_._1359.
- NAD + Glycine + Tetrahydrofolate <-> NADH + CO2 + NH3 + 5-10-Methylenetetrahydrofolate in the cytosol. glycine synthase (EC 1.4.4.2, 1.8.1.4, 2.1.2.10), encoded by 1590_._174_._peg_._1562.
- H+ + Hydroxypyruvate <-> CO2 + Glycolaldehyde in the cytosol. hydroxypyruvate carboxy-lyase (glycolaldehyde-forming) (EC 4.1.1.40), encoded by 1590_._174_._peg_._1681 or 1590_._174_._peg_._2916.

Genes: 1590_._174_._peg_._2731, 1590_._174_._peg_._2830, 1590_._174_._peg_._2829, 1590_._174_._peg_._1359, 1590_._174_._peg_._1562, 1590_._174_._peg_._1681, 1590_._174_._peg_._2916